AGORA2 Bacteroides fragilis HMW 616: Others
Organism: Bacteroides fragilis HMW 616
4 reactions and 6 genes.

1. oxamate transcarbamoylase, EC 2.1.3.5
   Oxalureate + phosphate → Carbamoyl phosphate + Oxamate  (cytosol)
   Genes: HMPREF1205_RS01670

2. NADPH protein-disulfide oxidoreductase
   NADP+ + Protein dithiol ⇌ H+ + NADPH + Protein disulfide  (cytosol)
   Genes: HMPREF1205_RS10695

3. triphosphoribosyl-dephospho-CoA synthase
   ATP + Dephospho-CoA + H+ ⇌ Adenine + 2-(5-triphosphoribosyl)-3-dephospho-CoA  (cytosol)
   Genes: HMPREF1205_RS04270 or WP_005781796.1

4. Peptide-methionine thioredoxin-disulfide S-oxidoreductase
   H2O + Peptide-L-methionine + Oxidized thioredoxin ⇌ Peptide-L-methionine (R)-S-oxide + Reduced thioredoxin  (cytosol)
   Genes: HMPREF1205_RS08505 or WP_005808092.1